Folate metabolism in Escherichia coli DEC5E
Subsystem of AGORA2 Escherichia coli DEC5E, a genome-scale metabolic model of Escherichia coli DEC5E, version 2.01. It holds 29 reactions and 31 genes.

- chorismate + L-glutamine -> 4-amino-4-deoxychorismate + L-glutamate in the cytosol. 4-amino-4-deoxychorismate synthase (EC 2.6.1.85), encoded by 868159.3.2002_22.peg or 868159.3.4014_21.peg.
- 4-amino-4-deoxychorismate -> 4-Aminobenzoate + H+ + Pyruvate in the cytosol. 4-aminobenzoate synthase (EC 4.1.3.38), encoded by 868159.3.1192.peg.
- 2-Amino-4-hydroxy-6-hydroxymethyl-7,8-dihydropteridine + 4-Aminobenzoate -> Dihydropteroate + H2O in the cytosol. dihydropteroate synthase (EC 2.5.1.15), encoded by (WP_000764731.1 or BC00_RS08635) or WP_000445223.1.
- ATP + Dihydropteroate + L-glutamate -> ADP + 7,8-Dihydrofolate + H+ + phosphate in the cytosol. dihydrofolate synthase (EC 6.3.2.12), encoded by 868159.3.2796_11_19.peg.
- 7,8-Dihydrofolate + NADP+ <-> Folate + NADPH in the cytosol. dihydrofolate reductase (EC 1.5.1.3), encoded by BC00_RS17845 or (BC00_RS01520 or WP_000624375.1).
- 7,8-Dihydrofolate + H+ + NADPH <-> NADP+ + 5,6,7,8-Tetrahydrofolate in the cytosol. Dihydrofolate Reductase (EC 1.5.1.3), encoded by 868159.3.5399_12.peg.
- 5-formyltetrahydrofolate(2-) + L-glutamate <-> H+ + N-Formyl-L-glutamate + 5,6,7,8-Tetrahydrofolate in the cytosol. 5-Formyltetrahydrofolate:L-glutamate N-formiminotransferase, encoded by WP_000004459.1 or BC00_RS08120.
- ATP + L-glutamate + 5,6,7,8-Tetrahydrofolate -> ADP + H+ + phosphate + Tetrahydrofolyl-[Glu](2) in the cytosol. TetrahydrofolateL-glutamate gamma-ligase (ADP-forming) (EC 6.3.2.17), encoded by 868159.3.2796_11_19.peg.
- 5-Formiminotetrahydrofolate + L-glutamate <-> N-Formimidoyl-L-glutamate + H+ + 5,6,7,8-Tetrahydrofolate in the cytosol. Glutamate formiminotransferase (EC 2.1.2.5) @ Glutamate formyltransferase, encoded by BC00_RS08120 or WP_000004459.1.
- Glycine + NAD+ + 5,6,7,8-Tetrahydrofolate -> CO2 + 5,10-Methylenetetrahydrofolate + NADH + Ammonium in the cytosol. Glycine Cleavage System (EC 2.1.2.10), encoded by WP_001028618.1 or BC00_RS12620.
- 5-Methyltetrahydrofolate + NADP+ <-> 2 H+ + 5,10-Methylenetetrahydrofolate + NADPH in the cytosol. methylenetetrahydrofolate reductase NADPH2 (EC 1.5.1.20), encoded by BC00_RS04425 or WP_000007523.1.
- 5,10-Methylenetetrahydrofolate + NADP+ <-> 5,10-Methenyltetrahydrofolate + NADPH in the cytosol. Methylenetetrahydrofolate Dehydrogenase (NADP) (EC 1.5.1.5), encoded by BC00_RS23935 and BC00_RS23935.
- 5-formyltetrahydrofolate(2-) + H+ <-> H2O + 5,10-Methenyltetrahydrofolate in the cytosol. aminomethyltransferase, encoded by BC00_RS12620 or WP_001028618.1.
- H2O + 5,10-Methenyltetrahydrofolate <-> 10-Formyltetrahydrofolate + H+ in the cytosol. Methenyltetrahydrofolate Cyclohydrolase (EC 3.5.4.9), encoded by BC00_RS23935 and BC00_RS23935.
- 10-Formyltetrahydrofolate + ATP + 4 L-glutamate -> 10-formyltetrahydrofolate-[Glu](5) + ADP + 3 H2O + H+ + phosphate in the cytosol. Folylpolyglutamate Synthetase (10Fthf) (EC 6.3.2.17), encoded by BC00_RS13430 and BC00_RS13430.
- 10-Formyltetrahydrofolate + H2O -> Formate + H+ + 5,6,7,8-Tetrahydrofolate in the cytosol. formyltetrahydrofolate deformylase (EC 3.5.1.10), encoded by WP_000555853.1 or BC00_RS19540.
- N2-Formyl-N1-(5-phospho-D-ribosyl)glycinamide + 2 H+ + 5,6,7,8-Tetrahydrofolate <-> N1-(5-Phospho-D-ribosyl)glycinamide + H2O + 5,10-Methenyltetrahydrofolate in the cytosol. rxn03005, encoded by BC00_RS12620 or WP_001028618.1.
- 2-Amino-4-hydroxy-6-hydroxymethyl-7,8-dihydropteridine diphosphate + 4-Aminobenzoate -> Dihydropteroate + Diphosphate in the cytosol. dihydropteroate synthase (EC 2.5.1.15), encoded by 868159.3.3850.peg.
- 7,8-dihydroneopterin 3-triphosphate(4-) + 3 H2O -> Dihydroneopterin + 2 H+ + 3 phosphate in the cytosol. alkaline phosphatase (Dihydroneopterin) (EC 3.1.3.1), no gene assigned.
- Dihydroneopterin -> 2-Amino-4-hydroxy-6-hydroxymethyl-7,8-dihydropteridine + glycolaldehyde in the cytosol. dihydroneopterin aldolase (EC 4.1.2.25), encoded by 868159.3.3726_7.peg.
- 2-Amino-4-hydroxy-6-hydroxymethyl-7,8-dihydropteridine + ATP -> 2-Amino-4-hydroxy-6-hydroxymethyl-7,8-dihydropteridine diphosphate + AMP + H+ in the cytosol. 2-amino-4-hydroxy-6-hydroxymethyldihydropteridine diphosphokinase (EC 2.7.6.3), encoded by 868159.3.5500.peg.
- meso-2,6-Diaminoheptanedioate + H2O + NADP+ <-> H+ + L-2-Amino-6-oxopimelate + NADPH + Ammonium in the cytosol. Meso-diaminopimelate D-dehydrogenase (EC 1.4.1.16), encoded by 868159.3.3399.peg.
- 7,8-dihydroneopterin 3-triphosphate(4-) + H2O -> Dihydroneopterin monophosphate + H+ + Diphosphate in the cytosol. Dihydroneopterin triphosphate pyrophosphatase (EC 3.6.1.-), no gene assigned.
- Dihydroneopterin monophosphate + H2O -> Dihydroneopterin + phosphate in the cytosol. Dihydroneopterin monophosphate dephosphorylase (EC 3.6.1.-), no gene assigned.
- 5-formyltetrahydrofolate(2-) + ATP -> ADP + 5,10-Methenyltetrahydrofolate + phosphate in the cytosol. 5-Formethyltetrahydrofolate Cyclo-Ligase (EC 6.3.3.2), encoded by WP_000192748.1 or BC00_RS10265.
- GTP + H2O -> Formamidopyrimidine nucleoside triphosphate in the cytosol. GTP 7, 8-8, 9-Dihydrolase (EC 3.5.4.16), encoded by BC00_RS14185 or BC00_RS15320 or (BC00_RS06020 or WP_001065705.1).
- Formamidopyrimidine nucleoside triphosphate + H2O -> 2,5-Diaminopyrimidine nucleoside triphosphate + Formate + H+ in the cytosol. Formamidopyrimidine Nucleoside Triphosphate 7, 8-8, 9-Dihydrolase (EC 3.5.4.16), encoded by BC00_RS14185 or BC00_RS15320 or (WP_001065705.1 or BC00_RS06020).
- 2,5-Diaminopyrimidine nucleoside triphosphate -> 2,5-Diamino-6-(5-triphosphoryl-3,4-trihydroxy-2-oxopentyl)- amino-4-oxopyrimidine in the cytosol. GTP 7, 8-8, 9-Dihydrolase (EC 3.5.4.16), encoded by BC00_RS14185 or BC00_RS15320 or (BC00_RS06020 or WP_001065705.1).
- 7,8-dihydroneopterin 3-triphosphate(4-) + H2O -> 2,5-Diamino-6-(5-triphosphoryl-3,4-trihydroxy-2-oxopentyl)- amino-4-oxopyrimidine in the cytosol. 2-Amino-4-Hydroxy-6- (Erythro-1, 2, 3-Trihydroxypropyl) Dihydropteridine Triphosphate 7, 8-8, 9-Dihydrolase (EC 3.5.4.16), encoded by BC00_RS14185 or BC00_RS15320 or (WP_001065705.1 or BC00_RS06020).